EMBL GEMs Bacteroides cellulosilyticus WH2: Fatty Acid Metabolism
Organism: Bacteroides cellulosilyticus WH2
4 reactions.
The model file names no subsystems; reactions are grouped by the subsystem or pathway that their identifiers have in BiGG, VMH, KEGG or MetaCyc, so a group may be only a fragment of its pathway.

1. Stearoyl CoA desaturase  n C180CoA   n C181CoA, EC 1.14.19.1
   H+ + Nicotinamide adenine dinucleotide phosphate - reduced + O2 + Stearoyl-CoA (n-C18:0CoA) => 2 H2O + Nicotinamide adenine dinucleotide phosphate + Octadecenoyl-CoA (n-C18:1CoA)  (cytosol)

2. FAO10
   ATP + 9 Coenzyme A + 7 Flavin adenine dinucleotide oxidized + 8 H2O + 8 Nicotinamide adenine dinucleotide + Octadecenoate (n-C18:1) => 9 Acetyl-CoA + AMP + 7 Flavin adenine dinucleotide reduced + 8 H+ + 8 Nicotinamide adenine dinucleotide - reduced + Diphosphate  (cytosol)

3. PLIPA1E160, EC 3.1.1.32
   H2O + Phosphatidylethanolamine (dihexadecanoyl, n-C16:0) => 2-Acyl-sn-glycero-3-phosphoethanolamine (n-C16:0) + H+ + Hexadecanoate (n-C16:0)  (cytosol)

4. PLIPA1E180, EC 3.1.1.32
   H2O + Phosphatidylethanolamine (dioctadecanoyl, n-C18:0) => 2-Acyl-sn-glycero-3-phosphoethanolamine (n-C18:0) + H+ + Octadecanoate (n-C18:0)  (cytosol)